One subsystem of C_beijerinckii_791 (DriesClose/Validation-PaRMMoSaHN), a genome-scale metabolic model of an organism or community that the file does not name: 39 reactions and 8 genes.

reaction | equation | compartment | EC | gene rule | PMID
UDP-N-acetyl-D-glucosamine 4-epimerase | UDP-N-acetylglucosamine <-> UDP-N-acetyl-D-galactosamine | cytosol | 5.1.3.2 | HFBJIN_22550 | -
Galactosylglycerol galactohydrolase | H2O + Galactosylglycerol -> Glycerol + Galactose | cytosol | 3.2.1.22 | HFBJIN_22410 | -
ATP:D-galactose 1-phosphotransferase | ATP + Galactose -> H+ + ADP + D-Galactose 1-phosphate | cytosol | 2.7.1.6 | HFBJIN_22545 | -
UTP:alpha-D-galactose-1-phosphate uridylyltransferase | UTP + D-Galactose 1-phosphate <-> PPi + UDP-galactose | cytosol | 2.7.7.64, 2.7.7.10 | HFBJIN_21005 | -
UDPglucose 4-epimerase | UDP-glucose <-> UDP-galactose | cytosol | 5.1.3.2 | HFBJIN_22550 | -
UDPglucose:alpha-D-galactose-1-phosphate uridylyltransferase | UDP-glucose + D-Galactose 1-phosphate <-> Glucose-1-phosphate + UDP-galactose | cytosol | 2.7.7.12 | HFBJIN_22555 | -
UTP:alpha-D-glucose-1-phosphate uridylyltransferase | UTP + Glucose-1-phosphate <-> PPi + UDP-glucose | cytosol | 2.7.7.64, 2.7.7.9 | HFBJIN_06170 or HFBJIN_08905 or HFBJIN_23445 | -
3-O-alpha-D-Galactosyl-1D-myo-inositol galactohydrolase | H2O + Galactinol -> Galactose + L-Inositol | cytosol | 3.2.1.22 | HFBJIN_22410 | -
Epimelibiose galactohydrolase | H2O + Epimelibiose -> Galactose + D-Mannose | cytosol | 3.2.1.22 | HFBJIN_22410 | -
Melibiitol galactohydrolase | H2O + Melibiitol -> Sorbitol + Galactose | cytosol | 3.2.1.22 | HFBJIN_22410 | -
dTDPglucose 4-epimerase | dTDPglucose <-> dTDP-galactose | cytosol | 5.1.3.2 | HFBJIN_22550 | -
a-galactosidase (stachyose) | H2O + Stachyose -> Melitose + Galactose | cytosol | 3.2.1.22 | HFBJIN_22410 | -
Raffinose galactohydrolase | H2O + Melitose -> Sucrose + Galactose | cytosol | 3.2.1.22 | HFBJIN_22410 | -
Raffinose galactohydrolase | H2O + Melitose -> Sucrose + beta D-Galactose | cytosol | 3.2.1.22 | HFBJIN_22410 | -
ATP:D-galactose 1-phosphotransferase | ATP + beta D-Galactose -> H+ + ADP + D-Galactose 1-phosphate | cytosol | 2.7.1.6 | HFBJIN_22545 | -
Raffinose galactohydrolase | H2O + Melitose -> Sucrose + alpha-D-Galactose | cytosol | 3.2.1.22 | HFBJIN_22410 | -
ATP:D-galactose 1-phosphotransferase | ATP + alpha-D-Galactose -> H+ + ADP + D-Galactose 1-phosphate | cytosol | 2.7.1.6 | HFBJIN_22545 | -
alpha-galactosidase, putative / melibiase, putative / alpha-D-galactoside galactohydrolase, putative | H2O + Digalactosylceramide <-> Galactose + Cerebroside | cytosol | 3.2.1.22 | HFBJIN_22410 | -
alpha-galactosidase, putative / melibiase, putative / alpha-D-galactoside galactohydrolase, putative | H2O + DGDG <-> Galactose + MGDG | cytosol | 3.2.1.22 | HFBJIN_22410 | -
rxn03838 | H2O + Manninotriose -> Galactose + Melibiose | cytosol | 3.2.1.22 | HFBJIN_22410 | -
melibiose galactohydrolase | H2O + Melibiose -> D-Glucose + Galactose | cytosol | 3.2.1.22 | HFBJIN_22410 | -
alpha-D-galactosidase | H2O + Melibiose -> beta-D-Glucose + alpha-D-Galactose | cytosol | 3.2.1.22 | HFBJIN_22410 | -
melibiose galactohydrolase | H2O + Melibiose -> ALPHA-D-GLUCOSE + alpha-D-Galactose | cytosol | 3.2.1.22 | HFBJIN_22410 | -
Digalactosylceramide galactohydrolase | H2O + Digalactosylceramide -> Galactose + Cerebroside | cytosol | 3.2.1.22 | HFBJIN_22410 | -
Digalactosyl-diacylglycerol galactohydrolase | H2O + DGDG -> Galactose + MGDG | cytosol | 3.2.1.22 | HFBJIN_22410 | -
Galactosylglycerol galactohydrolase | H2O + Galactosylglycerol -> Glycerol + beta D-Galactose | cytosol | 3.2.1.22 | HFBJIN_22410 | -
Galactosylglycerol galactohydrolase | H2O + Galactosylglycerol -> Glycerol + alpha-D-Galactose | cytosol | 3.2.1.22 | HFBJIN_22410 | -
1-alpha-D-Galactosyl-myo-inositol galactohydrolase | H2O + Galactinol -> L-Inositol + beta D-Galactose | cytosol | 3.2.1.22 | HFBJIN_22410 | -
1-alpha-D-Galactosyl-myo-inositol galactohydrolase | H2O + Galactinol -> L-Inositol + alpha-D-Galactose | cytosol | 3.2.1.22 | HFBJIN_22410 | -
Epimelibiose galactohydrolase | H2O + Epimelibiose -> alpha-D-Galactose + ALPHA-D-MANNOSE | cytosol | 3.2.1.22 | HFBJIN_22410 | -
Melibiitol galactohydrolase | H2O + Melibiitol -> Sorbitol + beta D-Galactose | cytosol | 3.2.1.22 | HFBJIN_22410 | -
Melibiitol galactohydrolase | H2O + Melibiitol -> Sorbitol + alpha-D-Galactose | cytosol | 3.2.1.22 | HFBJIN_22410 | -
R03634 | H2O + Stachyose -> Melitose + beta D-Galactose | cytosol | 3.2.1.22 | HFBJIN_22410 | -
R03634 | H2O + Stachyose -> Melitose + alpha-D-Galactose | cytosol | 3.2.1.22 | HFBJIN_22410 | -
Digalactosylceramide galactohydrolase | H2O + Digalactosylceramide -> beta D-Galactose + Cerebroside | cytosol | 3.2.1.22 | HFBJIN_22410 | -
Digalactosylceramide galactohydrolase | H2O + Digalactosylceramide -> Cerebroside + alpha-D-Galactose | cytosol | 3.2.1.22 | HFBJIN_22410 | -
Digalactosyl-diacylglycerol galactohydrolase | H2O + 2,3-Di-O-acyl-1-O-(6-O-alpha-D-galactosyl-beta-D-galactosyl)-D- glycerol -> beta D-Galactose + MGDG | cytosol | 3.2.1.22 | HFBJIN_22410 | -
Digalactosyl-diacylglycerol galactohydrolase | H2O + 2,3-Di-O-acyl-1-O-(6-O-alpha-D-galactosyl-beta-D-galactosyl)-D- glycerol -> MGDG + alpha-D-Galactose | cytosol | 3.2.1.22 | HFBJIN_22410 | -
R05549 | H2O + Manninotriose -> Melibiose + alpha-D-Galactose | cytosol | 3.2.1.22 | HFBJIN_22410 | -

Subsystem: stachyose degradation